GCA_900475675.1 (dienerlab/2026_strain_course): L-tyrosine degradation V (Stickland reaction)
Organism: an organism or community that the file does not name
12 reactions and 2 genes.

1. methionine aminotransferase, EC 2.6.1.1, 2.6.1.57, 2.6.1.5, 2.6.1.27
   L-Tyrosine + 4-methylthio 2-oxobutyrate <-> L-Methionine + p-hydroxyphenylpyruvate  (cytosol)
   Genes: LS483403_1_1180 or LS483403_1_21

2. 2-keto-4-methylthiobutyrate transamination, EC 2.6.1.1, 2.6.1.57, 2.6.1.27
   L-Glutamate + 4-methylthio 2-oxobutyrate <-> 2-Oxoglutarate + L-Methionine  (cytosol)
   Genes: LS483403_1_1180 or LS483403_1_21
   KEGG R07396; MetaNetX MNXR95923

3. L-Aspartate:2-oxoglutarate aminotransferase, EC 2.6.1.1, 2.6.1.57, 2.6.1.27
   2-Oxoglutarate + L-Aspartate <-> L-Glutamate + Oxaloacetate  (cytosol)
   Genes: LS483403_1_1180 or LS483403_1_21
   KEGG R00355; MetaNetX MNXR96079

4. L-Tryptophan:2-oxoglutarate aminotransferase, EC 2.6.1.1, 2.6.1.57, 2.6.1.27
   2-Oxoglutarate + L-Tryptophan <-> L-Glutamate + Indolepyruvate  (cytosol)
   Genes: LS483403_1_1180 or LS483403_1_21
   KEGG R00684; MetaNetX MNXR104947

5. L-Phenylalanine:2-oxoglutarate aminotransferase, EC 2.6.1.1, 2.6.1.57, 2.6.1.27
   2-Oxoglutarate + L-Phenylalanine <-> L-Glutamate + Phenylpyruvate  (cytosol)
   Genes: LS483403_1_1180 or LS483403_1_21
   MetaNetX MNXR102631

6. L-Tyrosine:2-oxoglutarate aminotransferase, EC 2.6.1.1, 2.6.1.57, 2.6.1.27
   2-Oxoglutarate + L-Tyrosine <-> L-Glutamate + p-hydroxyphenylpyruvate  (cytosol)
   Genes: LS483403_1_1180 or LS483403_1_21
   KEGG R00734; MetaNetX MNXR105000

7. L-Cysteine:2-oxoglutarate aminotransferase, EC 2.6.1.1, 2.6.1.57, 2.6.1.27
   2-Oxoglutarate + L-Cysteine <-> L-Glutamate + Mercaptopyruvate  (cytosol)
   Genes: LS483403_1_1180 or LS483403_1_21
   KEGG R00895, R00896; MetaNetX MNXR96990

8. L-Cysteate:2-oxoglutarate aminotransferase, EC 2.6.1.1, 2.6.1.57, 2.6.1.27
   2-Oxoglutarate + L-Cysteate <-> L-Glutamate + 3-Sulfopyruvate  (cytosol)
   Genes: LS483403_1_1180 or LS483403_1_21
   KEGG R02433; MetaNetX MNXR95161

9. 3-Sulfino-L-alanine:2-oxoglutarate aminotransferase, EC 2.6.1.1, 2.6.1.57, 2.6.1.27
   2-Oxoglutarate + 3-Sulfinoalanine <-> L-Glutamate + 3-Sulfinopyruvate  (cytosol)
   Genes: LS483403_1_1180 or LS483403_1_21
   KEGG R02619; MetaNetX MNXR107620

10. 5-Hydroxy-L-tryptophan:2-oxoglutarate aminotransferase, EC 2.6.1.1, 2.6.1.57, 2.6.1.27
   2-Oxoglutarate + 5-Hydroxy-L-tryptophan <-> L-Glutamate + 5-Hydroxyindolepyruvate  (cytosol)
   Genes: LS483403_1_1180 or LS483403_1_21
   MetaNetX MNXR107675

11. L-erythro-4-Hydroxyglutamate:2-oxoglutarate aminotransferase, EC 2.6.1.1, 2.6.1.57, 2.6.1.27
   2-Oxoglutarate + (2S,4R)-2-amino-4-hydroxypentanedioate <-> L-Glutamate + (2R)-2-hydroxy-4-oxopentanedioate  (cytosol)
   Genes: LS483403_1_1180 or LS483403_1_21

12. L-arogenate:2-oxoglutarate aminotransferase, EC 2.6.1.1, 2.6.1.57, 2.6.1.27
   Oxaloacetate + Pretyrosine <-> L-Aspartate + Prephenate  (cytosol)
   Genes: LS483403_1_1180 or LS483403_1_21
   KEGG R01731; MetaNetX MNXR107146

Genes: LS483403_1_1180, LS483403_1_21